ModelinRefCondition_indole_c (bgoli/cbmpy-dev), a genome-scale metabolic model of an organism or community that the file does not name: subsystems with one or two reactions
The model file names no subsystems; reactions are grouped by the subsystem or pathway that their identifiers have in BiGG, VMH, KEGG or MetaCyc, so a group may be only a fragment of its pathway.

1. CTP synthase (NH3), EC 6.3.4.2
   ATP + Ammonium + UTP -> ADP + 2 H+ + Phosphate + CTP  (cytosol)
Subsystem: Nucleotide Metabolism

1. Peptidoglycan subunit synthesis Synechocystis sp. PCC6803
   Undecaprenyl-diphospho-N-acetylmuramoyl-(N-acetylglucosamine)-L-ala-D-glu-meso-2,6-diaminopimeloyl-D-ala-D-ala -> H+ + Peptidoglycan subunit of Synechocystis sp. PCC8603 + Undecaprenyl diphosphate  (cytosol)
2. Flypase
   Peptidoglycan subunit of Synechocystis sp. PCC8603 [cytosol] -> Peptidoglycan subunit of Synechocystis sp. PCC8603 [periplasm]
Subsystem: Peptidoglycan biosynthesis

1. pyridoxine oxidase, EC 1.1.3.12, 1.4.3.5
   O2 + Pyridoxine <-> Hydrogen peroxide + Pyridoxal  (cytosol)
2. pyridoxine 5'-phosphate oxidase
   O2 + Pyridoxine 5'-phosphate <-> Hydrogen peroxide + Pyridoxal 5'-phosphate  (cytosol)
Subsystem: Vitamin B6 metabolism

1. succinate-semialdehyde dehydrogenase (NADP) reversible
   H2O + NADP+ + Succinic semialdehyde <-> 2 H+ + NADPH + Succinate  (cytosol)
2. HCO3 equilibration reaction, EC 4.2.1.1
   CO2 + H2O <-> H+ + Bicarbonate  (cytosol)
Subsystem: Butanoate metabolism

1. glycerate kinase, EC 2.7.1.31
   ATP + (R)-Glycerate -> ADP + H+ + 3-Phospho-D-glycerate  (cytosol)
2. glyoxalate carboligase, EC 4.1.1.47
   H+ + 2 Glyoxylate -> CO2 + 2-Hydroxy-3-oxopropanoate  (cytosol)
Subsystem: Glyoxylate Metabolism

1. Precorrin 5 <=> Precorrin 6X, EC 2.1.1.152
   H2O + S-Adenosyl-L-methionine + Precorrin 5 -> H+ + Acetate + S-Adenosyl-L-homocysteine + Precorrin 6A  (cytosol)
2. precorrin-8X methylmutase, EC 5.4.99.61
   H+ + Precorrin 8 -> Hydrogenobyrinate  (cytosol)
Subsystem: Cofactor biosynthesis: Vitamin B12

1. 6-pyruvoyltetrahydropterin synthase, EC 4.2.3.12
   2-Amino-4-hydroxy-6-(erythro-1,2,3-trihydroxypropyl)dihydropteridine triphosphate -> Inorganic triphosphate + 6-Pyruvoyl-5,6,7,8-tetrahydropterin  (cytosol)
Subsystem: Tetrahydrobiopterin

1. catalase, EC 1.11.1.21, 1.11.1.6
   2 Hydrogen peroxide -> O2 + 2 H2O  (cytosol)
Subsystem: ROS Detoxification

1. Heme oxygenase 1, EC 1.14.99.3
   5 H+ + 3 O2 + 3 NADPH + Protoheme -> 3 H2O + 3 NADP+ + Biliverdin + Fe2+ + Carbon monoxide  (cytosol)
2. Nad(p)h biliverdin reductase, EC 1.3.1.24
   H+ + NADPH + Biliverdin -> NADP+ + Bilirubin  (cytosol)
Subsystem: Heme Degradation

1. acetoacetyl CoA reductase, EC 1.1.1.36
   H+ + NADPH + Acetoacetyl-CoA -> NADP+ + (R)-3-Hydroxybutyryl-CoA  (cytosol)
2. PHB synthetasa
   (R)-3-Hydroxybutyryl-CoA + Growing PHB granule -> CoA + PHB granule  (cytosol)
Subsystem: PHB byosynthesis

1. polyphosphate kinase
   ATP + Diphosphate <-> ADP + Inorganic triphosphate  (cytosol)
Subsystem: Respiration

1. Ribulose-bisphosphate carboxylase, EC 1.13.11, 4.1.1.39
   O2 + D-Ribulose 1,5-bisphosphate -> 2 H+ + 3-Phospho-D-glycerate + 2-Phosphoglycolate  (cytosol)
Subsystem: Carbon fixation

1. Pyruvate dehydrogenase (dihydrolipoamide dehydrogenase) reversible, EC 1.8.1, 1.8.1.4
   NAD+ + Dihydrolipoamide <-> H+ + NADH + Lipoamide  (cytosol)
Subsystem: TCA cycle

1. puta3, EC 1.2.1.88, 1.5.1.12
   NAD+ + H2O + L-Glutamate 5-semialdehyde -> 2 H+ + NADH + L-Glutamate  (cytosol)
Subsystem: Amino Acid Metabolism

1. ferredoxin-sulfite reductase, EC 1.8.7.1
   8 H+ + 6 Reduced ferredoxin + Sulfite -> 3 H2O + 6 Oxidized ferredoxin + Hydrogen sulfide  (cytosol)
Subsystem: Sulfur Cysteine and methionine metabolism

1. nucleoside-diphosphate kinase (ATP_dIDP), EC 2.7.4.6
   ATP + dIDP <-> ADP + dITP  (cytosol)
2. sulfate adenylyltransferase, EC 2.7.7.4
   ATP + H+ + Sulfate -> Diphosphate + Adenosine 5'-phosphosulfate  (cytosol)
Subsystem: Nucleotides

1. Cyanophycinase
   2 H2O + Cyanophycin (multi-Larginyl-poli [L--aspartic acid]) polimer (n+2) -> L-Aspartate + L-Arginine + Cyanophycin (multi-Larginyl-poli [L--aspartic acid]) polimer (n)  (cytosol)
2. Cyanophycin sinthetase
   2 ATP + L-Aspartate + L-Arginine + Cyanophycin (multi-Larginyl-poli [L--aspartic acid]) polimer (n) -> 2 ADP + 2 H+ + 2 Phosphate + Cyanophycin (multi-Larginyl-poli [L--aspartic acid]) polimer (n+2)  (cytosol)
Subsystem: cyanophycin metabolism

1. glycerol-3-phosphate dehydrogenase (FAD), EC 1.1.5.3, 1.1.99.5
   FAD [cytosol] + Glycerol 3-phosphate [cytosol] -> Dihydroxyacetone phosphate [cytosol] + FADH2 [extracellular space]
2. ribulose-bisphosphate carboxylase, EC 4.1.1.39
   CO2 + H2O + D-Ribulose 1,5-bisphosphate -> 2 H+ + 2 3-Phospho-D-glycerate  (cytosol)
Subsystem: Central Metabolism

1. squalene mutase (cyclizing), EC 5.4.99.17
   Squalene -> Diploptene  (cytosol)
2. squalene mutase (cyclizing), EC 4.2.1.129
   H2O + Squalene -> Diplopterol  (cytosol)
Subsystem: Steroid biosynthesis

1. nucleoside-diphosphate kinase (ATP_IDP), EC 2.7.4.6
   ATP + IDP <-> ADP + ITP  (cytosol)
2. adenine phosphoribosyltransferase, EC 2.4.2.7
   Diphosphate + 5-Amino-1-(5-Phospho-D-ribosyl)imidazole-4-carboxamide <-> 5-Phospho-alpha-D-ribose 1-diphosphate + C04051  (cytosol)
Subsystem: Purine metabolism

1. Squalene synthase, EC 2.5.1.21
   H+ + NADPH + 2 Farnesyl diphosphate -> NADP+ + 2 Diphosphate + Squalene  (cytosol)
Subsystem: Sterol Metabolism

1. beta-Aminopropion aldehyde_NAD+ oxidoreductase
   NAD+ + H2O + beta-Aminopropion aldehyde -> 2 H+ + NADH + beta-Alanine  (cytosol)
Subsystem: beta-Alanine metabolism

1. pyridoxal oxidase, EC 1.4.3.5
   0.5 O2 + 2 H2O + Ammonium + Pyridoxal <-> 2 Hydrogen peroxide + Pyridoxamine  (cytosol)
Subsystem: Pyridoxine Metabolism

1. NMN synthetase, EC 2.4.2.12
   H+ + 5-Phospho-alpha-D-ribose 1-diphosphate + Nicotinamide -> Diphosphate + NMN  (cytosol)
2. NAD synthase (glutamine-hydrolysing), EC 6.3.5.1
   ATP + H2O + L-Glutamine + Deamino-NAD+ -> H+ + NAD+ + Diphosphate + L-Glutamate + AMP  (cytosol)
Subsystem: NAD Metabolism

1. pyruvate kinase(5), EC 2.7.1.40
   H+ + Phosphoenolpyruvate + IDP -> Pyruvate + ITP  (cytosol)
2. dCTP deaminase, EC 3.5.4.13
   H+ + H2O + CTP -> Ammonium + UTP  (cytosol)
Subsystem: Pyrimidine metabolism

1. Bidirectional [NiFe] Hydrogenase, EC 1.12.1.3, 1.12.1.5
   H+ + NADPH <-> NADP+ + H2  (cytosol)
Subsystem: Hydrogen production

1. pyruvate dehydrogenase (lipoamide), EC 1.2.4.1
   H+ + Pyruvate + Lipoamide -> CO2 + S-Acetyldihydrolipoamide  (cytosol)
2. pyruvate dehydrogenase (dihydrolipoamide) reversible, EC 2.3.1.12, 2.3.1.168
   CoA + S-Acetyldihydrolipoamide <-> Acetyl-CoA + Dihydrolipoamide  (cytosol)
Subsystem: Gluconeogenesis

1. aspartate kinase, irreversible
   ATP + L-Aspartate -> ADP + 4-Phospho-L-aspartate  (cytosol)
2. homoserine dehydrogenase (NADH)
   NAD+ + L-Homoserine <-> H+ + NADH + L-Aspartate 4-semialdehyde  (cytosol)
Subsystem: Glycine, serine, alanine, and threonine metabolism

1. decaprenyl synthase, EC 2.5.1.91
   Farnesyl diphosphate + 7 Isopentenyl diphosphate -> 7 Diphosphate + all trans Decaprenyl diphosphate  (cytosol)
2. undecaprenyl-diphosphate synthase
   Isopentenyl diphosphate + all trans Decaprenyl diphosphate -> Diphosphate + Undecaprenyl diphosphate  (cytosol)
Subsystem: Polyprenyl Metabolism

1. Phenylpyruvate_oxygen oxidoreductase (hydroxylating,decarboxylating), EC 1.13.11.27
   O2 + Phenylpyruvate -> CO2 + 2-Hydroxyphenylacetate  (cytosol)
Subsystem: Phenylalanine metabolism

1. Bicarbonate transport via diffusion (extracellular to periplasm)
   Bicarbonate [extracellular space] <-> Bicarbonate [periplasm]
Subsystem: Transport, Outer Membrane

1. sucrose phosphate synthase, EC 2.4.1.14
   D-Fructose 6-phosphate + UDPglucose -> H+ + UDP + Sucrose 6-phosphate  (cytosol)
2. sucrose-phosphate phosphatase, EC 3.1.3.24
   H2O + Sucrose 6-phosphate -> Phosphate + Sucrose  (cytosol)
Subsystem: Glycogen and sucrose metabolism

1. 3,4-Dihydroxyphenylethyleneglycol_NAD+ oxidoreductase, EC 1.1.1.1
   H+ + 3,4-Dihydroxymandelaldehyde + NADH <-> 3,4-Dihydroxyphenylethyleneglycol + NAD+  (cytosol)
2. 4-Hydroxyphenylpyruvate_oxygen oxidoreductase, EC 1.13.11.27
   3-(4-Hydroxyphenyl)pyruvate + O2 -> CO2 + Homogentisate  (cytosol)
Subsystem: Tyrosine metabolism

1. farnesyltranstransferase, EC 2.5.1.29
   Farnesyl diphosphate + Isopentenyl diphosphate -> Diphosphate + Geranylgeranyl diphosphate  (cytosol)
Subsystem: Cholesterol metabolism

1. thiazole synthesis from xylulose
   Oxidized ferredoxin + L-Cysteine + L-Tyrosine + 1-deoxy-D-xylulose -> H+ + CO2 + H2O + Pyruvate + Ammonium + Reduced ferredoxin + 4-Hydroxy-benzyl alcohol + 4-Methyl-5-(2-hydroxyethyl)-thiazole  (cytosol)
Subsystem: Thiamin Biosynthesis

1. 4-amino-5-hydroxymethyl-2-methylpyrimidine synthetase
   2 H+ + 5-amino-1-(5-phospho-D-ribosyl)imidazole -> Phosphate + 4-Amino-5-hydroxymethyl-2-methylpyrimidine + Glycolaldehyde  (cytosol)
Subsystem: Thiamine metabolism

1. 4'-Phosphopantothenate:L-cysteine ligase, EC 6.3.2, 6.3.2.5
   ATP + L-Cysteine + D-4'-Phosphopantothenate -> H+ + Diphosphate + AMP + N-((R)-4-Phosphopantothenoyl)-L-cysteine  (cytosol)
Subsystem: CoA Biosynthesis

1. co transport via diffusion (extracellular to periplasm)
   Carbon monoxide [extracellular space] <-> Carbon monoxide [periplasm]
Subsystem: Transport, extracellular

1. arginase, EC 3.5.3.1
   H2O + L-Arginine -> Urea + Ornithine  (cytosol)
Subsystem: Urea cycle/amino group metabolism

1. phosphoribulokinase, EC 2.7.1.19
   ATP + D-Ribulose 5-phosphate -> ADP + H+ + D-Ribulose 1,5-bisphosphate  (cytosol)
Subsystem: Calvin cycle/Pentose phosphate pathway

1. dihydroneopterin aldolase
   Dihydroneopterin -> Glycolaldehyde + 2-Amino-4-hydroxy-6-hydroxymethyl-7,8-dihydropteridine  (cytosol)
2. Dihydropteroate synthase
   4-Aminobenzoate + 2-Amino-4-hydroxy-6-hydroxymethyl-7,8-dihydropteridine -> H2O + Dihydropteroate  (cytosol)
Subsystem: Folate biosynthesis

1. Nucleoside-triphosphatase (ATP), EC 3.6.1.15, 3.6.1.3, 3.6.1.5
   ATP + H2O -> ADP + Phosphate + H+  (cytosol)
Subsystem: Biomass and maintenance functions

1. UTP-glucose-1-phosphate uridylyltransferase
   H+ + UTP + D-Glucose 1-phosphate <-> Diphosphate + UDPglucose  (cytosol)
2. galactokinase
   ATP + D-Galactose -> ADP + H+ + alpha-D-Galactose 1-phosphate  (cytosol)
Subsystem: Galactose metabolism

1. phosphoribosylaminoimidazole carboxylase, EC 4.1.1.21
   CO2 + 5-amino-1-(5-phospho-D-ribosyl)imidazole <-> H+ + 5-amino-1-(5-phospho-D-ribosyl)imidazole-4-carboxylate  (cytosol)
Subsystem: IMP Biosynthesis

1. Urea transport via ABC system (periplasm)
   ATP [cytosol] + H2O [cytosol] + Urea [periplasm] -> ADP [cytosol] + H+ [cytosol] + Phosphate [cytosol] + Urea [cytosol]
Subsystem: Transport, ABC system

1. threonine-phosphate decarboxylase
   H+ + L-Threonine O-3-phosphate -> CO2 + D-1-Aminopropan-2-ol O-phosphate  (cytosol)
Subsystem: Vitamin B12 metabolism

1. pantetheine-phosphate adenylyltransferase
   ATP + H+ + Pantetheine 4'-phosphate <-> Diphosphate + Dephospho-CoA  (cytosol)
Subsystem: COA SYNTHESIS

1. aldehyde dehydrogenase (indole-3-acetaldehyde, NAD), EC 1.2.1.3
   NAD+ + H2O + Indole-3-acetaldehyde -> 2 H+ + NADH + Indole-3-acetate  (cytosol)
Subsystem: Tryptophan metabolism

1. UDP-N-acetylmuramoyl-L-alanyl-D-glutamyl-L-lysyl-D-alanyl-D-alanine synthetase (gamma-glutamate), EC 6.3.2.10
   ATP + D-Alanyl-D-alanine + Reduced ferredoxin + UDP-N-acetylmuramoyl-L-alanyl-gamma-D-glutamyl-L-lysine -> ADP + Phosphate + Oxidized ferredoxin + UDP-N-acetylmuramoyl-L-alanyl-gamma-D-glutamyl-L-lysyl-D-alanyl-D-alanine  (cytosol)
Subsystem: Peptidoglycan Metabolism

1. glutathione peridoxase
   Hydrogen peroxide + 2 Reduced glutathione <-> 2 H2O + Oxidized glutathione  (cytosol)
2. glutathione hydralase (periplasmic), EC 3.4.19, 3.4.19.13
   H2O + Reduced glutathione -> L-Glutamate + Cys-Gly  (cytosol)
Subsystem: Glutathione metabolism

1. phosphoglycerate dehydrogenase reversible, EC 1.1.1.95
   NAD+ + 3-Phospho-D-glycerate -> H+ + NADH + 3-Phosphohydroxypyruvate  (cytosol)
2. glycine hydroxymethyltransferase, reversible, EC 2.1.2.1
   5,6,7,8-Tetrahydrofolate + L-Serine <-> H2O + Glycine + 5,10-Methylenetetrahydrofolate  (cytosol)
Subsystem: Glycine and Serine Metabolism

1. cobaltochelatase, EC 6.6.1.2
   ATP + H2O + Co2+ + Hydrogenobyrinate a,c diamide -> ADP + 2 H+ + Phosphate + Cob(II)yrinate a,c diamide  (cytosol)
Subsystem: Cofactor and Prosthetic Group Biosynthesis, Porphyrin and Chlorophyll Metabolism

1. glutamate-1-semialdehyde aminotransferase
   L-Glutamate 1-semialdehyde -> 5-Amino-4-oxopentanoate  (cytosol)
Subsystem: Heme synthesis

1. myo-Inositol-1-phosphate synthase, EC 5.5.1.4
   D-Glucose 6-phosphate -> 1D-myo-Inositol 1-phosphate  (cytosol)
Subsystem: Inositol phosphate metabolism

1. geranylgeranyl diphosphate reductase, EC 1.3.1.83
   3 H+ + 3 NADPH + Geranylgeranyl diphosphate -> 3 NADP+ + Phytyl diphosphate  (cytosol)
Subsystem: Terpenoid Biosynthesis

1. Anthranilate synthase 2, EC 4.1.3.27
   chorismate + Ammonium -> H+ + Pyruvate + H2O + Anthranilate  (cytosol)
Subsystem: Phenylalanine, tyrosine and tryptophan biosynthesis

1. D-Glyceraldehyde dehydrogenase, EC 1.2.1.3
   NAD+ + H2O + D-Glyceraldehyde <-> 2 H+ + NADH + (R)-Glycerate  (cytosol)
Subsystem: Glycerolipid metabolism

1. demethylphylloquinone methyltransferase, EC 2.1.1.163
   S-Adenosyl-L-methionine + Demethylphylloquinone -> H+ + S-Adenosyl-L-homocysteine + Phylloquinone  (cytosol)
Subsystem: Phylloquinone biosynthesis

1. L-serine ammonia-lyase, EC 4.3.1.15, 4.3.1.17, 4.3.1.19
   L-Serine -> Pyruvate + Ammonium  (cytosol)
Subsystem: Glycine, serine and threonine metabolism

1. serine O-acetyltransferase, irreversible
   Acetyl-CoA + L-Serine -> CoA + O-Acetyl-L-serine  (cytosol)
Subsystem: Methionine and cysteine metabolism

1. phosphoribosylglycinamide synthetase
   ATP + Glycine + 5-Phospho-beta-D-ribosylamine -> ADP + H+ + Phosphate + N1-(5-Phospho-D-ribosyl)glycinamide  (cytosol)
2. phosphoribosylaminoimidazolesuccinocarboxamide synthase
   ATP + L-Aspartate + 5-amino-1-(5-phospho-D-ribosyl)imidazole-4-carboxylate <-> ADP + H+ + Phosphate + (S)-2-[5-Amino-1-(5-phospho-D-ribosyl)imidazole-4-carboxamido]succinate  (cytosol)
Subsystem: Purine synthesis

1. urease, EC 3.5.1.5
   2 H+ + H2O + Urea -> CO2 + 2 Ammonium  (cytosol)
Subsystem: UREA CYCLE

1. oxalate decarboxylase, EC 4.1.1.2
   H+ + Oxalate -> CO2 + Formate  (cytosol)
Subsystem: Photorespiration/Glyoxylate Degredation

1. O2 transport (diffusion), lumen
   O2 [thylakoid lumen] <-> O2 [cytosol]
2. H2O transport via diffusion (tilacoid)
   H2O [thylakoid lumen] <-> H2O [cytosol]
Subsystem: Transport: Thylakoid Membrane

1. UDP-N-acetyl-D-glucosamine 2-epimerase (Hydrolysis), EC 3.2.1.183, 5.1.3.14, 5.1.3.7
   H2O + UDP-N-acetyl-D-glucosamine <-> H+ + UDP + N-Acetyl-D-mannosamine  (cytosol)
Subsystem: Aminosugar metabolism

1. Acetolactate decarboxylase, EC 4.1.1.5
   (S)-2-Acetolactate + H+ <-> CO2 + R-Acetoin  (cytosol)
Subsystem: Carbohydrate Metabolism